One subsystem of irreversible_cochliobolus_maize_leaf_community (niazchebuet/mazie_CH), a genome-scale metabolic model of an organism or community that the file does not name: 4 reactions.
The model file names no subsystems; reactions are grouped by the subsystem or pathway that their identifiers have in BiGG, VMH, KEGG or MetaCyc, so a group may be only a fragment of its pathway.

- H2O + Guanosine → Xanthosine + Ammonia in the cytosol. Guanosine aminohydrolase (fwd), no gene assigned.
- Xanthosine + Ammonia → H2O + Guanosine in the cytosol. Guanosine aminohydrolase (rev), no gene assigned.
- Guanosine + H2O → Xanthosine + Ammonia in the d. Guanosine aminohydrolase (fwd), no gene assigned.
- Xanthosine + Ammonia → Guanosine + H2O in the d. Guanosine aminohydrolase (rev), no gene assigned.

Subsystem: superpathway of purines degradation in plants